ubiquinol-8 biosynthesis (eukaryotic) in Petroclostridium xylanilyticum
Subsystem of 1792311.0 (lanl/friendlyNets), a genome-scale metabolic model of Petroclostridium xylanilyticum. It holds 3 reactions.
The model file names no subsystems; reactions are grouped by the subsystem or pathway that their identifiers have in BiGG, VMH, KEGG or MetaCyc, so a group may be only a fragment of its pathway.

reaction | equation | compartment | EC | gene rule | PMID
RXN-9277 | NADPH + O2 + H+ + 3-Octaprenyl-4-hydroxybenzoate → 3,4-dihydroxy-5-all-trans-octaprenylbenzoate + H2O + NADP | cytosol | 1.14.13.- | - | -
3-octaprenyl-4,5-dihydroxybenzoate methyltransferase | S-Adenosyl-L-methionine + 3,4-dihydroxy-5-all-trans-octaprenylbenzoate → S-Adenosyl-homocysteine + H+ + 3-(3,7,11,15,19,23-octamethyltetracosa-2,6,10,14,18,22-hexaenyl) -4-hydroxy-5-methoxy-benzoic acid | cytosol | 2.1.1.114 | - | -
RXN-9283 | 3-(3,7,11,15,19,23-octamethyltetracosa-2,6,10,14,18,22-hexaenyl) -4-hydroxy-5-methoxy-benzoic acid + H+ → CO2 + 2-Octaprenyl-6-methoxyphenol | cytosol | 4.1.1.- | - | -